A KEGG organism pathway
Organism: Streptomyces albidicamelliae (Prokaryotes > Bacteria > Actinomycetota > Streptomyces)
The steps and any description are KEGG's general ones. This genome's genes are matched to them by orthology.
Only part of this genome's gene assignments is listed here. (part 1 of 2)

## Reaction sequence 1
1. beta-D-Glucose 6-phosphate <=> D-Glucono-1,5-lactone 6-phosphate. beta-D-Glucose 6-phosphate + NADP+ <=> D-Glucono-1,5-lactone 6-phosphate + NADPH + H+ (R02736, EC 1.1.1.363, 1.1.1.49). Catalysed by glucose-6-phosphate 1-dehydrogenase: zwf (N8I86_10745), zwf (N8I86_30910). Alternatively: beta-D-Glucose 6-phosphate + NAD+ <=> D-Glucono-1,5-lactone 6-phosphate + NADH + H+ (R10907, EC 1.1.1.363). Catalysed by glucose-6-phosphate 1-dehydrogenase: zwf.
2. D-Glucono-1,5-lactone 6-phosphate <=> 6-Phospho-D-gluconate. D-Glucono-1,5-lactone 6-phosphate + H2O <=> 6-Phospho-D-gluconate (R02035, EC 3.1.1.31). Catalysed by 6-phosphogluconolactonase: pgl (N8I86_10755).
3. 6-Phospho-D-gluconate <=> D-Ribulose 5-phosphate. 6-Phospho-D-gluconate + NADP+ <=> D-Ribulose 5-phosphate + CO2 + NADPH + H+ (R01528, EC 1.1.1.44). Catalysed by 6-phosphogluconate dehydrogenase: gnd (N8I86_19790), gnd (N8I86_30895), gndA (N8I86_32155). Alternatively: 6-Phospho-D-gluconate + NAD+ <=> D-Ribulose 5-phosphate + CO2 + NADH + H+ (R10221, EC 1.1.1.343). Catalysed by 6-phosphogluconate dehydrogenase: gnd, gndA.

## Reaction sequence 2 (genes listed for only part of it)
1. L-Aspartate <=> 4-Phospho-L-aspartate. ATP + L-Aspartate <=> ADP + 4-Phospho-L-aspartate (R00480, EC 2.7.2.4). Catalysed by aspartate kinase: N8I86_20685.
2. 4-Phospho-L-aspartate <=> L-Aspartate 4-semialdehyde. L-Aspartate 4-semialdehyde + Orthophosphate + NADP+ <=> 4-Phospho-L-aspartate + NADPH + H+ (R02291, EC 1.2.1.11). Catalysed by aspartate-semialdehyde dehydrogenase: N8I86_20690.
3. L-Aspartate 4-semialdehyde <=> L-2,4-Diaminobutanoate. Reaction R06977.
4. L-2,4-Diaminobutanoate <=> N(gamma)-Acetyldiaminobutyrate. L-2,4-Diaminobutanoate + Acetyl-CoA <=> N(gamma)-Acetyldiaminobutyrate + CoA (R06978, EC 2.3.1.178). Catalysed by L-2,4-diaminobutyric acid acetyltransferase: ectA (N8I86_10410).
5. N(gamma)-Acetyldiaminobutyrate <=> Ectoine. Reaction R06979.

## Reaction sequence 3 (genes listed for only part of it)
1. Sulfate <=> Adenylyl sulfate. ATP + Sulfate <=> Diphosphate + Adenylyl sulfate (R00529, EC 2.7.7.4). Catalysed by sulfate adenylyltransferase subunit 2: cysD (N8I86_29225).
2. Adenylyl sulfate <=> 3'-Phosphoadenylyl sulfate. ATP + Adenylyl sulfate <=> ADP + 3'-Phosphoadenylyl sulfate (R00509, EC 2.7.1.25). Catalysed by adenylylsulfate kinase: cysC (N8I86_29230).
3. 3'-Phosphoadenylyl sulfate <=> Sulfite. Reaction R02021.
4. Sulfite <=> Hydrogen sulfide. Reaction R00858 or R00859.

## Reaction sequence 4 (genes listed for only part of it)
1. beta-D-Glucose 6-phosphate <=> D-Glucono-1,5-lactone 6-phosphate. Reaction R02736 (zwf), as in step 1 of reaction sequence 1. Alternatively: Reaction R10907 (zwf), as in step 1 of reaction sequence 1.
2. D-Glucono-1,5-lactone 6-phosphate <=> 6-Phospho-D-gluconate. Reaction R02035 (pgl), as in step 2 of reaction sequence 1.
3. 6-Phospho-D-gluconate <=> D-Ribulose 5-phosphate. Reaction R01528 (gnd, gndA), as in step 3 of reaction sequence 1. Alternatively: Reaction R10221 (gnd, gndA), as in step 3 of reaction sequence 1.
4. D-Ribulose 5-phosphate <=> D-Xylulose 5-phosphate (R01529, EC 5.1.3.1). Catalysed by ribulose-phosphate 3-epimerase: rpe (N8I86_08160).
5. From the product of step 3: D-Ribulose 5-phosphate <=> D-Ribose 5-phosphate. Reaction R01056.
6. D-Ribose 5-phosphate + D-Xylulose 5-phosphate <=> Sedoheptulose 7-phosphate + D-Glyceraldehyde 3-phosphate. Reaction R01641.
7. Sedoheptulose 7-phosphate + D-Glyceraldehyde 3-phosphate <=> D-Erythrose 4-phosphate + D-Fructose 6-phosphate. Reaction R08575.
8. D-Erythrose 4-phosphate + D-Xylulose 5-phosphate <=> D-Fructose 6-phosphate + D-Glyceraldehyde 3-phosphate. Reaction R01067.
9. D-Fructose 6-phosphate <=> alpha-D-Glucose 6-phosphate. alpha-D-Glucose 6-phosphate <=> D-Fructose 6-phosphate (R13199, EC 5.3.1.9). Catalysed by glucose-6-phosphate isomerase: pgi (N8I86_10815), pgi (N8I86_30900).
10. alpha-D-Glucose 6-phosphate <=> beta-D-Glucose 6-phosphate (R02739, EC 5.3.1.9). Catalysed by glucose-6-phosphate isomerase: pgi.

## Reaction sequence 5 (genes listed for only part of it)
1. 5-Amino-6-(1-D-ribitylamino)uracil <=> 5-Amino-5-(4-hydroxybenzyl)-6-(D-ribitylimino)-5,6-dihydrouracil. 5-Amino-6-(1-D-ribitylamino)uracil + L-Tyrosine + S-Adenosyl-L-methionine <=> 5-Amino-5-(4-hydroxybenzyl)-6-(D-ribitylimino)-5,6-dihydrouracil + Iminoglycine + L-Methionine + 5'-Deoxyadenosine (R12161, EC 2.5.1.147). Catalysed by FO synthase: N8I86_22080.
2. 5-Amino-5-(4-hydroxybenzyl)-6-(D-ribitylimino)-5,6-dihydrouracil <=> 7,8-Didemethyl-8-hydroxy-5-deazariboflavin. 5-Amino-5-(4-hydroxybenzyl)-6-(D-ribitylimino)-5,6-dihydrouracil + S-Adenosyl-L-methionine <=> 7,8-Didemethyl-8-hydroxy-5-deazariboflavin + Ammonia + L-Methionine + 5'-Deoxyadenosine (R12162, EC 4.3.1.32). Catalysed by FO synthase: N8I86_22080.
3. New starting compound: (2S)-2-Phospholactate <=> (2S)-Lactyl-2-diphospho-5'-guanosine. (2S)-2-Phospholactate + GTP <=> (2S)-Lactyl-2-diphospho-5'-guanosine + Diphosphate (R09397, EC 2.7.7.68). Catalysed by 2-phospho-L-lactate/phosphoenolpyruvate guanylyltransferase: cofC (N8I86_26910).
4. (2S)-Lactyl-2-diphospho-5'-guanosine + 7,8-Didemethyl-8-hydroxy-5-deazariboflavin <=> Coenzyme F420-0. 7,8-Didemethyl-8-hydroxy-5-deazariboflavin + (2S)-Lactyl-2-diphospho-5'-guanosine <=> Coenzyme F420-0 + GMP (R09398, EC 2.7.8.28). Catalysed by LPPG:FO 2-phospho-L-lactate transferase: cofD (N8I86_16580).
5. Coenzyme F420-0 <=> Coenzyme F420-1. Reaction R09399.
6. Coenzyme F420-1 <=> Coenzyme F420. Reaction R09400.

## Reaction sequence 6 (genes listed for only part of it)
1. Phosphoenolpyruvate <=> Oxaloacetate. Orthophosphate + Oxaloacetate <=> H2O + Phosphoenolpyruvate + CO2 (R00345, EC 4.1.1.31). Catalysed by phosphoenolpyruvate carboxylase: ppc (N8I86_22675).
2. Oxaloacetate <=> (S)-Malate. Reaction R00343.
3. (S)-Malate <=> Pyruvate + CO2. Reaction R00216.
4. Pyruvate <=> Phosphoenolpyruvate. ATP + Pyruvate + Orthophosphate <=> AMP + Phosphoenolpyruvate + Diphosphate (R00206, EC 2.7.9.1). Catalysed by pyruvate, orthophosphate dikinase: ppdK (N8I86_13670).

## Further reactions
3-Hydroxypropionyl-CoA <=> Propenoyl-CoA. 3-Hydroxypropionyl-CoA <=> Propenoyl-CoA + H2O (R03045, EC 4.2.1.17). Catalysed by enoyl-CoA hydratase: N8I86_26305; 3-hydroxyacyl-CoA dehydrogenase / enoyl-CoA hydratase / 3-hydroxybutyryl-CoA epimerase: N8I86_31270.
(S)-Methylmalonyl-CoA <=> (R)-Methylmalonyl-CoA. (R)-Methylmalonyl-CoA <=> (S)-Methylmalonyl-CoA (R02765, EC 5.1.99.1). Catalysed by methylmalonyl-CoA/ethylmalonyl-CoA epimerase: mce (N8I86_26000).
(R)-Methylmalonyl-CoA <=> Succinyl-CoA (R00833, EC 5.4.99.2). Catalysed by methylmalonyl-CoA mutase: scpA (N8I86_28500).
Succinate <=> Fumarate. Quinone + Succinate <=> Hydroquinone + Fumarate (R02164, EC 1.3.5.1). Catalysed by succinate dehydrogenase iron-sulfur subunit: N8I86_24525.
Crotonoyl-CoA <=> (S)-3-Hydroxybutanoyl-CoA. (S)-3-Hydroxybutanoyl-CoA <=> Crotonoyl-CoA + H2O (R03026, EC 4.2.1.17). Catalysed by enoyl-CoA hydratase: N8I86_26305; 3-hydroxyacyl-CoA dehydrogenase / enoyl-CoA hydratase / 3-hydroxybutyryl-CoA epimerase: N8I86_31270.
(S)-3-Hydroxybutanoyl-CoA <=> Acetoacetyl-CoA. (S)-3-Hydroxybutanoyl-CoA + NAD+ <=> Acetoacetyl-CoA + NADH + H+ (R01975, EC 1.1.1.35). Catalysed by 3-hydroxyacyl-CoA dehydrogenase / enoyl-CoA hydratase / 3-hydroxybutyryl-CoA epimerase: N8I86_31270.
Acetoacetyl-CoA <=> Acetyl-CoA. 2 Acetyl-CoA <=> CoA + Acetoacetyl-CoA (R00238, EC 2.3.1.16). Catalysed by acetyl-CoA acyltransferase: N8I86_28865.
Succinate <=> Succinyl-CoA. ATP + Succinate + CoA <=> ADP + Orthophosphate + Succinyl-CoA (R00405, EC 6.2.1.5). Catalysed by succinyl-CoA synthetase alpha subunit: sucD (N8I86_23300); succinyl-CoA synthetase beta subunit: sucC (N8I86_23295).
Isocitrate <=> cis-Aconitate. Isocitrate <=> cis-Aconitate + H2O (R01900, EC 4.2.1.3). Catalysed by aconitate hydratase A / 2-methylisocitrate dehydratase: acnA (N8I86_28760).
cis-Aconitate <=> Citrate. Citrate <=> cis-Aconitate + H2O (R01325, EC 4.2.1.3). Catalysed by aconitate hydratase A / 2-methylisocitrate dehydratase: acnA.
(2S)-Ethylmalonyl-CoA <=> (2R)-Ethylmalonyl-CoA (R09979, EC 5.1.99.1). Catalysed by methylmalonyl-CoA/ethylmalonyl-CoA epimerase: mce.
Oxaloacetate + Acetyl-CoA <=> Citrate. Citrate + CoA <=> Acetyl-CoA + H2O + Oxaloacetate (R00351, EC 2.3.3.1). Catalysed by citrate synthase: N8I86_21730.
2-Oxoglutarate <=> L-Glutamate. L-Glutamate + NADP+ + H2O <=> 2-Oxoglutarate + Ammonia + NADPH + H+ (R00248, EC 1.4.1.13). Catalysed by glutamate synthase (NADPH) large chain: gltB (N8I86_11360).
L-Glutamate <=> L-threo-3-Methylaspartate. L-threo-3-Methylaspartate <=> L-Glutamate (R00262, EC 5.4.99.1). Catalysed by methylaspartate mutase epsilon subunit: N8I86_05575.
D-Glyceraldehyde 3-phosphate <=> Glycerone phosphate (R01015, EC 5.3.1.1). Catalysed by triosephosphate isomerase (TIM): tpiA (N8I86_10835).
D-Glyceraldehyde 3-phosphate + Glycerone phosphate <=> D-Fructose 1,6-bisphosphate. D-Fructose 1,6-bisphosphate <=> Glycerone phosphate + D-Glyceraldehyde 3-phosphate (R01068, EC 4.1.2.13). Catalysed by fructose-bisphosphate aldolase, class II: fbaA (N8I86_20565).
D-Fructose 1,6-bisphosphate <=> D-Fructose 6-phosphate. D-Fructose 1,6-bisphosphate + H2O <=> D-Fructose 6-phosphate + Orthophosphate (R00762, EC 3.1.3.11). Catalysed by fructose-1,6-bisphosphatase II: glpX (N8I86_24420).
D-Erythrose 4-phosphate + Glycerone phosphate <=> Sedoheptulose 1,7-bisphosphate. Sedoheptulose 1,7-bisphosphate <=> Glycerone phosphate + D-Erythrose 4-phosphate (R01829, EC 4.1.2.13). Catalysed by fructose-bisphosphate aldolase, class II: fbaA.
5-Aminopentanoate <=> 5-Oxopentanoate. 5-Aminopentanoate + 2-Oxoglutarate <=> 5-Oxopentanoate + L-Glutamate (R02274, EC 2.6.1.48). Catalysed by 4-aminobutyrate aminotransferase / (S)-3-amino-2-methylpropionate transaminase / 5-aminovalerate transaminase: gabT (N8I86_27435).
(S)-2-Hydroxyglutarate <=> 2-Oxoglutarate. (S)-2-Hydroxyglutarate + Quinone <=> 2-Oxoglutarate + Hydroquinone (R12217, EC 1.1.5.13). Catalysed by (S)-2-hydroxyglutarate dehydrogenase: lhgO (N8I86_18770).
Glycine <=> L-Serine. 5,10-Methylenetetrahydrofolate + Glycine + H2O <=> Tetrahydrofolate + L-Serine (R00945, EC 2.1.2.1). Catalysed by glycine hydroxymethyltransferase: N8I86_23440, N8I86_26380.
2-Phospho-D-glycerate <=> Phosphoenolpyruvate. 2-Phospho-D-glycerate <=> Phosphoenolpyruvate + H2O (R00658, EC 4.2.1.11). Catalysed by enolase 1/2/3: eno (N8I86_22855).
trans-Cinnamate <=> cis-3-(3-Carboxyethenyl)-3,5-cyclohexadiene-1,2-diol. trans-Cinnamate + Oxygen + NADH + H+ <=> cis-3-(3-Carboxyethenyl)-3,5-cyclohexadiene-1,2-diol + NAD+ (R06783, EC 1.14.12.19). Catalysed by 3-phenylpropionate/trans-cinnamate dioxygenase ferredoxin reductase component: N8I86_11790.
Phenylacetic acid <=> Phenylacetyl-CoA. ATP + Phenylacetic acid + CoA <=> AMP + Diphosphate + Phenylacetyl-CoA (R02539, EC 6.2.1.30). Catalysed by phenylacetate-CoA ligase: paaF (N8I86_05675).
Phenylacetyl-CoA <=> 2-(1,2-Epoxy-1,2-dihydrophenyl)acetyl-CoA. Phenylacetyl-CoA + Oxygen + NADPH + H+ <=> 2-(1,2-Epoxy-1,2-dihydrophenyl)acetyl-CoA + H2O + NADP+ (R09838, EC 1.14.13.149). Catalysed by ring-1,2-phenylacetyl-CoA epoxidase subunit PaaA: paaA (N8I86_05655); ring-1,2-phenylacetyl-CoA epoxidase subunit PaaB: paaB (N8I86_05650); ring-1,2-phenylacetyl-CoA epoxidase subunit PaaC: paaC (N8I86_05645); ring-1,2-phenylacetyl-CoA epoxidase subunit PaaD: paaJ (N8I86_05640); ring-1,2-phenylacetyl-CoA epoxidase subunit PaaE: paaK (N8I86_05635).
5-Carboxy-2-pentenoyl-CoA <=> (3S)-3-Hydroxyadipyl-CoA. 5-Carboxy-2-pentenoyl-CoA + H2O <=> (3S)-3-Hydroxyadipyl-CoA (R06942, EC 4.2.1.17). Catalysed by enoyl-CoA hydratase: N8I86_26305; 3-hydroxyacyl-CoA dehydrogenase / enoyl-CoA hydratase / 3-hydroxybutyryl-CoA epimerase: N8I86_31270.
(3S)-3-Hydroxyadipyl-CoA <=> 3-Oxoadipyl-CoA. (3S)-3-Hydroxyadipyl-CoA + NAD+ <=> 3-Oxoadipyl-CoA + NADH + H+ (R06941, EC 1.1.1.35). Catalysed by 3-hydroxyacyl-CoA dehydrogenase / enoyl-CoA hydratase / 3-hydroxybutyryl-CoA epimerase: N8I86_31270.
3-Oxoadipyl-CoA <=> Succinyl-CoA. Succinyl-CoA + Acetyl-CoA <=> CoA + 3-Oxoadipyl-CoA (R00829, EC 2.3.1.16). Catalysed by acetyl-CoA acyltransferase: N8I86_28865.
Acetyl phosphate <=> Acetyl-CoA. Acetyl-CoA + Orthophosphate <=> CoA + Acetyl phosphate (R00230, EC 2.3.1.8). Catalysed by phosphate acetyltransferase: pta (N8I86_26125).
2-Dehydro-3-deoxy-6-phospho-D-gluconate <=> Pyruvate + D-Glyceraldehyde 3-phosphate. 2-Dehydro-3-deoxy-6-phospho-D-gluconate <=> D-Glyceraldehyde 3-phosphate + Pyruvate (R05605, EC 4.1.2.14). Catalysed by 2-dehydro-3-deoxyphosphogluconate aldolase / (4S)-4-hydroxy-2-oxoglutarate aldolase: eda (N8I86_12785).
3-Oxopropanoate <=> Acetyl-CoA. 3-Oxopropanoate + CoA + NAD+ <=> Acetyl-CoA + CO2 + NADH + H+ (R00705, EC 1.2.1.18, 1.2.1.27). Catalysed by malonate-semialdehyde dehydrogenase (acetylating) / methylmalonate-semialdehyde dehydrogenase: mmsA (N8I86_15000).
3-Oxopropanoate <=> Acetyl-CoA. 3-Oxopropanoate + CoA + NADP+ <=> Acetyl-CoA + CO2 + NADPH + H+ (R00706, EC 1.2.1.18). Catalysed by malonate-semialdehyde dehydrogenase (acetylating) / methylmalonate-semialdehyde dehydrogenase: mmsA.
Nitrite <=> Ammonia. Ammonia + 3 NAD+ + 2 H2O <=> Nitrite + 3 NADH + 3 H+ (R00787, EC 1.7.1.15). Catalysed by nitrite reductase (NADH) large subunit: nirB (N8I86_13650); nitrite reductase (NADH) small subunit: nirD (N8I86_13655).
(Z)-But-2-ene-1,2,3-tricarboxylate <=> (2S,3R)-3-Hydroxybutane-1,2,3-tricarboxylate. (2S,3R)-3-Hydroxybutane-1,2,3-tricarboxylate <=> (Z)-But-2-ene-1,2,3-tricarboxylate + H2O (R04425, EC 4.2.1.99). Catalysed by aconitate hydratase A / 2-methylisocitrate dehydratase: acnA.
Acetaldehyde <=> Acetate. Acetaldehyde + NAD+ + H2O <=> Acetate + NADH + H+ (R00710, EC 1.2.1.3). Catalysed by aldehyde dehydrogenase (NAD+): N8I86_04610, N8I86_18310.
Acetate <=> Acetyl-CoA. ATP + Acetate + CoA <=> ADP + Acetyl-CoA + Orthophosphate (R00229, EC 6.2.1.13). Catalysed by acetate---CoA ligase (ADP-forming): N8I86_21895.
Fumarate + Acetoacetate <=> 4-Fumarylacetoacetate. Acetoacetate + Fumarate <=> 4-Fumarylacetoacetate + H2O (R01364, EC 3.7.1.2). Catalysed by fumarylacetoacetase: fahA (N8I86_17370).
(S)-Malate <=> Glyoxylate. (S)-Malate + CoA <=> Acetyl-CoA + H2O + Glyoxylate (R00472, EC 2.3.3.9). Catalysed by malate synthase: aceB (N8I86_29725).
Pyruvate <=> Phosphoenolpyruvate. ATP + Pyruvate <=> ADP + Phosphoenolpyruvate (R00200, EC 2.7.1.40). Catalysed by pyruvate kinase: pyk (N8I86_11230), pyk (N8I86_26115).
Phosphoenolpyruvate <=> Enolpyruvoyl-2-diphospho-5'-guanosine. Phosphoenolpyruvate + GTP <=> Enolpyruvoyl-2-diphospho-5'-guanosine + Diphosphate (R12646, EC 2.7.7.105). Catalysed by 2-phospho-L-lactate/phosphoenolpyruvate guanylyltransferase: cofC.
Enolpyruvoyl-2-diphospho-5'-guanosine + 7,8-Didemethyl-8-hydroxy-5-deazariboflavin <=> Dehydro coenzyme F420-0. Enolpyruvoyl-2-diphospho-5'-guanosine + 7,8-Didemethyl-8-hydroxy-5-deazariboflavin <=> GMP + Dehydro coenzyme F420-0 (R12648, EC 2.7.8.28). Catalysed by LPPG:FO 2-phospho-L-lactate transferase: cofD.
Pyruvate <=> Acetyl-CoA. Pyruvate + CoA + NAD+ <=> Acetyl-CoA + CO2 + NADH + H+ (R00209, EC 1.2.1.104). Catalysed by pyruvate dehydrogenase E1 component: aceE (N8I86_12185), aceE (N8I86_13165); dihydrolipoyl dehydrogenase: lpdA (N8I86_02825), lpdA (N8I86_12170); pyruvate dehydrogenase E2 component (dihydrolipoyllysine-residue acetyltransferase): sucB (N8I86_12175).
L-Glutamate <=> L-Glutamine. 2 L-Glutamate + NADP+ <=> L-Glutamine + 2-Oxoglutarate + NADPH + H+ (R00114, EC 1.4.1.13). Catalysed by glutamate synthase (NADPH) large chain: gltB.
L-Glutamate <=> 2-Oxoglutarate. L-Glutamate + NAD+ + H2O <=> 2-Oxoglutarate + Ammonia + NADH + H+ (R00243, EC 1.4.1.2). Catalysed by glutamate dehydrogenase: N8I86_16385.
2-Oxoglutarate <=> Succinyl-CoA. 2-Oxoglutarate + CoA + NAD+ <=> Succinyl-CoA + CO2 + NADH + H+ (R08549, EC 1.2.1.105). Catalysed by dihydrolipoyl dehydrogenase: lpdA; multifunctional 2-oxoglutarate metabolism enzyme: N8I86_01405.
L-Glutamate <=> 4-Aminobutanoate. L-Glutamate <=> 4-Aminobutanoate + CO2 (R00261, EC 4.1.1.15). Catalysed by glutamate decarboxylase: N8I86_18295.
4-Aminobutanoate <=> Succinate semialdehyde. 4-Aminobutanoate + 2-Oxoglutarate <=> Succinate semialdehyde + L-Glutamate (R01648, EC 2.6.1.19). Catalysed by 4-aminobutyrate aminotransferase / (S)-3-amino-2-methylpropionate transaminase / 5-aminovalerate transaminase: gabT.
L-Glutamate <=> L-Glutamyl-tRNA(Glu). tRNA(Glu) + L-Glutamate + ATP <=> L-Glutamyl-tRNA(Glu) + Diphosphate + AMP (R05578, EC 6.1.1.17). Catalysed by glutamyl-tRNA synthetase: gltX (N8I86_26845).
5-Aminolevulinate <=> Porphobilinogen. 2 5-Aminolevulinate <=> Porphobilinogen + 2 H2O (R00036, EC 4.2.1.24). Catalysed by porphobilinogen synthase: hemB (N8I86_17850).
Porphobilinogen <=> Hydroxymethylbilane. 4 Porphobilinogen + H2O <=> Hydroxymethylbilane + 4 Ammonia (R00084, EC 2.5.1.61). Catalysed by hydroxymethylbilane synthase: hemC (N8I86_04145), hemC (N8I86_17865).
Uroporphyrinogen III <=> Precorrin 2. 2 S-Adenosyl-L-methionine + Uroporphyrinogen III <=> 2 S-Adenosyl-L-homocysteine + Precorrin 2 (R03194, EC 2.1.1.107). Catalysed by uroporphyrin-III C-methyltransferase / precorrin-2 dehydrogenase / sirohydrochlorin ferrochelatase: cobA (N8I86_08585).

Name of this pathway: Microbial metabolism in diverse environments - Streptomyces albidicamelliae
KEGG pathway sabd01120
Class: Pathway map
